Path2Models BMID000000141775: Carbon fixation in photosynthetic organisms
Organism: Bifidobacterium longum subsp. longum (strain JDM301)
15 reactions and 11 genes.
The model assigns no subsystems; reactions are grouped by the KEGG pathway of their KEGG reaction, so a group may be only a fragment of its pathway. Arrows are two-way because the pipeline did not curate directions.

reaction | equation | compartment | EC | gene rule | PMID
D-fructose-1,6-bisphosphate D-glyceraldehyde-3-phosphate-lyase (glycerone-phosphate-forming) | D-fructofuranose 1,6-bisphosphate(4-) <=> D-glyceraldehyde 3-phosphate + glycerone phosphate | intracellular | 4.1.2.13 | BLJ_0087 | -
D-glyceraldehyde-3-phosphate:NAD+ oxidoreductase (phosphorylating) | H(+) + NADH(2-) + 3-phosphonato-D-glyceroyl phosphate(4-) <=> D-glyceraldehyde 3-phosphate + NAD(+) + phosphate | intracellular | 1.2.1.12, 1.2.1.13, 1.2.1.59 | BLJ_1238 | -
D-glyceraldehyde-3-phosphate aldose-ketose-isomerase | glycerone phosphate <=> D-glyceraldehyde 3-phosphate | intracellular | 5.3.1.1 | BLJ_1067 | -
Sedoheptulose-7-phosphate:D-glyceraldehyde-3-phosphate glycolaldehyde transferase | sedoheptulose 7-phosphate(2-) + D-glyceraldehyde 3-phosphate <=> D-xylulose 5-phosphate(2-) + D-ribose 5-phosphate | intracellular | 2.2.1.1 | BLJ_1059 | -
D-ribose-5-phosphate aldose-ketose-isomerase | D-ribulose 5-phosphate(2-) <=> D-ribose 5-phosphate | intracellular | 5.3.1.20, 5.3.1.6 | BLJ_1709 | -
D-Ribulose-5-phosphate 3-epimerase | D-xylulose 5-phosphate(2-) <=> D-ribulose 5-phosphate(2-) | intracellular | 5.1.3.1 | BLJ_1016 | -
D-Fructose 6-phosphate:D-glyceraldehyde-3-phosphate glycolaldehyde transferase | D-xylulose 5-phosphate(2-) + D-erythrose 4-phosphate(2-) <=> D-glyceraldehyde 3-phosphate + beta-D-fructofuranose 6-phosphate(2-) | intracellular | 2.2.1.1 | BLJ_1059 | -
D-glyceraldehyde-3-phosphate:NADP+ oxidoreductase (phosphorylating) | H(+) + 3-phosphonato-D-glyceroyl phosphate(4-) + NADPH <=> NADP(+) + D-glyceraldehyde 3-phosphate + phosphate | intracellular | 1.2.1.13, 1.2.1.59 | BLJ_1238 | -
D-fructose-6-phosphate D-erythrose-4-phosphate-lyase (adding phosphate; acetyl-phosphate-forming) | H2O + D-erythrose 4-phosphate(2-) + acetyl phosphate(2-) <=> beta-D-fructofuranose 6-phosphate(2-) + phosphate | intracellular | 4.1.2.22, 4.1.2.9 | BLJ_0768 | -
Sedoheptulose 1,7-bisphosphate D-glyceraldehyde-3-phosphate-lyase | D-erythrose 4-phosphate(2-) + glycerone phosphate <=> sedoheptulose 1,7-bisphosphate(4-) | intracellular | 4.1.2.-, 4.1.2.13 | BLJ_0087 | -
ATP:3-phospho-D-glycerate 1-phosphotransferase | 3-phosphonato-D-glyceroyl phosphate(4-) + ADP <=> 3-phospho-D-glycerate + ATP | intracellular | 2.7.2.3 | BLJ_1068 | -
L-Alanine:2-oxoglutarate aminotransferase | pyruvate + L-glutamate <=> 2-oxoglutarate + L-alanine zwitterion | intracellular | 2.6.1.2 | BLJ_1063 or BLJ_0962 | -
L-Aspartate:2-oxoglutarate aminotransferase | oxaloacetate + L-glutamate <=> 2-oxoglutarate + L-aspartate(1-) | intracellular | 2.6.1.1 | BLJ_0962 or BLJ_1063 | -
phosphate:oxaloacetate carboxy-lyase (adding phosphate;phosphoenolpyruvate-forming) | H(+) + oxaloacetate + phosphate <=> CO(2) + H2O + phosphoenolpyruvate | intracellular | 4.1.1.31 | BLJ_0033 | -
ATP:oxaloacetate carboxy-lyase (transphosphorylating;phosphoenolpyruvate-forming) | CO(2) + ADP + phosphoenolpyruvate <=> ATP + oxaloacetate | intracellular | 4.1.1.49 | BLJ_0033 | -